Biosynthesis of unsaturated fatty acids - Brucella abortus 63 75
KEGG pathway babt01040
Organism: Brucella abortus 63 75 (Prokaryotes > Bacteria > Alphaproteobacteria > Brucella)
The steps and any description are KEGG's general ones. This genome's genes are matched to them by orthology.
Class: Metabolism > Lipid metabolism

Reactions:
  Palmitoyl-CoA => Hexadecanoic acid. Palmitoyl-CoA + H2O <=> CoA + Hexadecanoic acid (R01274, EC 3.1.2.2, 3.1.2.20, 3.1.2.-). Catalysed by acyl-CoA thioesterase I: DK49_1953; acyl-CoA thioesterase II: tesB (DK49_1598); acyl-CoA thioesterase: DK49_1244.
